Amino sugar and nucleotide sugar metabolism in an organism or community that the file does not name
Subsystem of GFM_MEintmetabat1363_SEED_model (celawson87/reverseEcology), a genome-scale metabolic model of an organism or community that the file does not name. It holds 5 reactions and 5 genes.
The model file names no subsystems; reactions are grouped by the subsystem or pathway that their identifiers have in BiGG, VMH, KEGG or MetaCyc, so a group may be only a fragment of its pathway.

reaction | equation | compartment | EC | gene rule | PMID
Acetyl-CoA:D-glucosamine-1-phosphate N-acetyltransferase | D-Glucosamine1-phosphate + Acetyl-CoA => H+ + N-Acetyl-D-glucosamine1-phosphate + CoA | cytosol_0 | 2.3.1.4 | (kb|g.236098.CDS.186 or kb|g.236098.CDS.572) and (kb|g.236098.CDS.186 or kb|g.236098.CDS.572) | -
UTP:N-acetyl-alpha-D-glucosamine-1-phosphate uridylyltransferase | N-Acetyl-D-glucosamine1-phosphate + UTP <=> PPi + UDP-N-acetylglucosamine | cytosol_0 | 2.7.7.23 | (kb|g.236098.CDS.186 or kb|g.236098.CDS.572) and (kb|g.236098.CDS.186 or kb|g.236098.CDS.572) | -
Phosphoenolpyruvate:UDP-N-acetyl-D-glucosamine | Phosphoenolpyruvate + UDP-N-acetylglucosamine <=> UDP-N-acetylglucosamine enolpyruvate + H+ + Phosphate | cytosol_0 | 2.5.1.7 | kb|g.236098.CDS.365 | -
UDP-N-acetyl-D-glucosamine 4-epimerase | UDP-N-acetylglucosamine <=> UDP-N-acetyl-D-galactosamine | cytosol_0 | 5.1.3.7 | kb|g.236098.CDS.273 | -
D-Glucosamine 1-phosphate 1,6-phosphomutase | D-Glucosamine1-phosphate <=> D-Glucosamine phosphate | cytosol_0 | 5.4.2.2 | kb|g.236098.CDS.335 | -

Genes: kb|g.236098.CDS.186, kb|g.236098.CDS.572, kb|g.236098.CDS.365, kb|g.236098.CDS.273, kb|g.236098.CDS.335